# Phospholipid Biosynthesis CL(10:0/18:1(9Z)/10:0/18:1(9Z)) (SMP0557099)

Organism: Escherichia coli (strain 55989 / EAEC)
Category: Metabolite Pathway / Metabolic
Propagated by homology from SMP0001771

## Description
Phospholipids are membrane components in E. coli. The major phospholipids of E. coli are phosphatidylethanolamine, phosphatidylglycerol, and cardiolipin. All phospholipids contain sn-glycerol-3-phosphate esterified with fatty acids at the sn-1 and sn-2 positions. The reaction starts from a glycerone phosphate (dihydroxyacetone phosphate) produced in glycolysis. The glycerone phosphate is transformed into an sn-glycerol 3-phosphate (glycerol 3 phosphate) by NADPH-driven glycerol-3-phosphate dehydrogenase. sn-Glycerol 3-phosphate is transformed to a 1-acyl-sn-glycerol 3-phosphate (lysophosphatidic acid). This can be achieved by an sn-glycerol-3-phosphate acyltransferase that interacts either with a long-chain acyl-CoA or with an acyl-[acp]. The 1-acyl-sn-glycerol 3-phosphate is transformed into a 1,2-diacyl-sn-glycerol 3-phosphate (phosphatidic acid) through a 1-acylglycerol-3-phosphate O-acyltransferase. This compound is then converted into a CPD-diacylglycerol through a CTP phosphatidate cytididyltransferase. CPD-diacylglycerol can be transformed either into an L-1-phosphatidylserine or an L-1-phosphatidylglycerol-phosphate through a phosphatidylserine synthase or a phosphatidylglycerophosphate synthase, respectively. The L-1-phosphatidylserine transforms into L-1-phosphatidylethanolamine through a phosphatidylserine decarboxylase. On the other hand, L-1-phosphatidylglycerol-phosphate gets transformed into an L-1-phosphatidyl-glycerol through a phosphatidylglycerophosphatase. These 2 products combine to produce a cardiolipin and an ethanolamine. The L-1 phosphatidyl-glycerol can also interact with cardiolipin synthase resulting in a glycerol and a cardiolipin.

## References
PMID 19165319